One subsystem of B3R18 (sirno/niche_expansion_data), a genome-scale metabolic model of an organism or community that the file does not name: 134 reactions and 54 genes.
The model file names no subsystems; reactions are grouped by the subsystem or pathway that their identifiers have in BiGG, VMH, KEGG or MetaCyc, so a group may be only a fragment of its pathway.

reaction | equation | compartment | EC | gene rule | PMID
2-Acyl-sn-glycero-3-phosphoethanolamine (n-C16:0) transporter via facilitated diffusion (periplasm) | 2-Acyl-sn-glycero-3-phosphoethanolamine (n-C16:0) [periplasm] → 2-Acyl-sn-glycero-3-phosphoethanolamine (n-C16:0) [cytosol] | several | - | - | -
2-Acyl-sn-glycero-3-phosphoethanolamine (n-C18:0) transporter via facilitated diffusion (periplasm) | 2-Acyl-sn-glycero-3-phosphoethanolamine (n-C18:0) [periplasm] → 2-Acyl-sn-glycero-3-phosphoethanolamine (n-C18:0) [cytosol] | several | - | - | -
2DHGLCNkt tpp | H+ [periplasm] + 2-Dehydro-D-gluconate [periplasm] → H+ [cytosol] + 2-Dehydro-D-gluconate [cytosol] | several | - | - | -
H+/Isovalerate symport (periplasm) | H+ [periplasm] + 3-Methylbutanoic acid [periplasm] → H+ [cytosol] + 3-Methylbutanoic acid [cytosol] | several | - | SEED_fig_6666666_289155_peg_2220 | -
Na+/Isovalerate symport (periplasm) | Sodium [periplasm] + 3-Methylbutanoic acid [periplasm] → Sodium [cytosol] + 3-Methylbutanoic acid [cytosol] | several | - | SEED_fig_6666666_289155_peg_2220 | -
3OXOADPt LPAREN pp RPAREN | H+ [periplasm] + 3-Oxoadipate [periplasm] ⇌ H+ [cytosol] + 3-Oxoadipate [cytosol] | several | - | - | -
4-hydroxybenzoaldehyde transport in via proton symport  (periplasm) | H+ [periplasm] + 4-Hydroxybenzaldehyde [periplasm] → H+ [cytosol] + 4-Hydroxybenzaldehyde [cytosol] | several | - | - | -
4 hydroxyphenylacetate transport in via proton symport periplasm | H+ [periplasm] + 4-Hydroxyphenylacetate [periplasm] → H+ [cytosol] + 4-Hydroxyphenylacetate [cytosol] | several | - | - | -
5-Dehydro-D-gluconate transport via proton symport, reversible (periplasm) | 5-Dehydro-D-gluconate [periplasm] + H+ [periplasm] ⇌ 5-Dehydro-D-gluconate [cytosol] + H+ [cytosol] | several | - | SEED_fig_6666666_289155_peg_1357 | -
Acetate reversible transport via proton symport (periplasm) | Acetate [periplasm] + H+ [periplasm] ⇌ Acetate [cytosol] + H+ [cytosol] | several | - | SEED_fig_6666666_289155_peg_2220 | -
Na+/Acetate symport (periplasm) | Acetate [periplasm] + Sodium [periplasm] ⇌ Acetate [cytosol] + Sodium [cytosol] | several | - | SEED_fig_6666666_289155_peg_2220 | -
D-alanyl-D-alanine (DalaDala) transport via ABC system (periplasm) | ATP [cytosol] + H2O [cytosol] + D-Alanyl-D-alanine [periplasm] → ADP [cytosol] + D-Alanyl-D-alanine [cytosol] + H+ [cytosol] + Phosphate [cytosol] | several | - | - | -
L-arabinose transport via proton antiport (periplasm) | L-Arabinose [cytosol] + H+ [periplasm] → H+ [cytosol] + L-Arabinose [periplasm] | several | - | SEED_fig_6666666_289155_peg_1912 | -
L-arginine transport via ABC system (periplasm) | ATP [cytosol] + H2O [cytosol] + L-Arginine [periplasm] → ADP [cytosol] + L-Arginine [cytosol] + H+ [cytosol] + Phosphate [cytosol] | several | 3.6.3.21 | SEED_fig_6666666_289155_peg_2576 | -
Arsenite transporter via sodium antiport (periplasm) | Arsenite [cytosol] + Sodium [periplasm] → Sodium [cytosol] + Arsenite [periplasm] | several | - | SEED_fig_6666666_289155_peg_3704 | -
L-aspartate transport via ABC system (periplasm) | ATP [cytosol] + H2O [cytosol] + L-Aspartate [periplasm] → ADP [cytosol] + L-Aspartate [cytosol] + H+ [cytosol] + Phosphate [cytosol] | several | 3.6.3.21 | SEED_fig_6666666_289155_peg_22 | -
L-aspartate transport in via proton symport (periplasm) | L-Aspartate [periplasm] + H+ [periplasm] → L-Aspartate [cytosol] + H+ [cytosol] | several | - | SEED_fig_6666666_289155_peg_1944 | -
Bicarbonate transport via ABC system (periplasm) | ATP [cytosol] + H2O [cytosol] + Bicarbonate [periplasm] → ADP [cytosol] + H+ [cytosol] + Bicarbonate [cytosol] + Phosphate [cytosol] | several | - | SEED_fig_6666666_289155_peg_1031 and SEED_fig_6666666_289155_peg_1032 and SEED_fig_6666666_289155_peg_1034 | -
Butanol transport via proton symport (periplasm) | H+ [periplasm] + Butanol [periplasm] ⇌ H+ [cytosol] + Butanol [cytosol] | several | - | - | -
Butyrate transport via proton symport, reversible (periplasm) | Butyrate (n-C4:0) [periplasm] + H+ [periplasm] ⇌ Butyrate (n-C4:0) [cytosol] + H+ [cytosol] | several | - | SEED_fig_6666666_289155_peg_2220 | -
Butyrate transport via sodium symport (periplasm) | Butyrate (n-C4:0) [periplasm] + Sodium [periplasm] → Butyrate (n-C4:0) [cytosol] + Sodium [cytosol] | several | - | SEED_fig_6666666_289155_peg_2220 | -
Benzaldehyde transport in via proton symport (periplasm) | H+ [periplasm] + Benzaldehyde [periplasm] → H+ [cytosol] + Benzaldehyde [cytosol] | several | - | - | -
Cadmium (Cd+2) transport out via proton antiport (periplasm) | Cadmium [cytosol] + H+ [periplasm] + Potassium [periplasm] → H+ [cytosol] + Potassium [cytosol] + Cadmium [periplasm] | several | - | SEED_fig_6666666_289155_peg_3425 or SEED_fig_6666666_289155_peg_3426 or (SEED_fig_6666666_289155_peg_2557 and SEED_fig_6666666_289155_peg_3425) or (SEED_fig_6666666_289155_peg_2557 and SEED_fig_6666666_289155_peg_3426) | -
CO2 transporter via diffusion (periplasm) | CO2 [periplasm] ⇌ CO2 [cytosol] | several | - | none (spontaneous) | -
Cobalt transport out via proton antiporter (periplasm) | Co2+ [cytosol] + H+ [periplasm] + Potassium [periplasm] → H+ [cytosol] + Potassium [cytosol] + Co2+ [periplasm] | several | - | SEED_fig_6666666_289155_peg_3425 or SEED_fig_6666666_289155_peg_3426 or (SEED_fig_6666666_289155_peg_2557 and SEED_fig_6666666_289155_peg_3425) or (SEED_fig_6666666_289155_peg_2557 and SEED_fig_6666666_289155_peg_3426) | -
P-cresol transport out via proton antiport (periplasm) | P-Cresol [cytosol] + H+ [periplasm] → H+ [cytosol] + P-Cresol [periplasm] | several | - | - | -
Chromate transport via ABC system (periplasm) | ATP [cytosol] + H2O [cytosol] + Chromate [periplasm] → ADP [cytosol] + H+ [cytosol] + Phosphate [cytosol] + Chromate [cytosol] | several | - | SEED_fig_6666666_289155_peg_886 | -
Copper transport via ABC system (periplasm) | ATP [cytosol] + H2O [cytosol] + Cu2+ [periplasm] → ADP [cytosol] + Cu2+ [cytosol] + H+ [cytosol] + Phosphate [cytosol] | several | 3.6.3.4 | SEED_fig_6666666_289155_peg_2 | -
D-arabinose transport via proton antiport (periplasm) | H+ [periplasm] + D Arabinose [cytosol] → H+ [cytosol] + D Arabinose [periplasm] | several | - | SEED_fig_6666666_289155_peg_1405 or SEED_fig_6666666_289155_peg_1912 | -
Deoxy D ribose transport via proton symport periplasm | H+ [periplasm] + Deoxyribose [periplasm] ⇌ H+ [cytosol] + Deoxyribose [cytosol] | several | - | - | -
Ethanol reversible transport via diffusion (periplasm) | Ethanol [periplasm] ⇌ Ethanol [cytosol] | several | - | none (spontaneous) | -
Fatty-acid--CoA ligase (isobutanoate transport via vectoral Co-A coupling) | ATP [cytosol] + CoA [cytosol] + H+ [periplasm] + Isobutyrate [periplasm] → AMP [cytosol] + H+ [cytosol] + Diphosphate [cytosol] + Isobutyryl-CoA [cytosol] | several | - | SEED_fig_6666666_289155_peg_2296 | -
Fatty-acid--CoA ligase (butanoate transport via vectoral Co-A coupling) | ATP [cytosol] + CoA [cytosol] + Butyrate (n-C4:0) [periplasm] + H+ [periplasm] → AMP [cytosol] + Butanoyl-CoA [cytosol] + H+ [cytosol] + Diphosphate [cytosol] | several | - | SEED_fig_6666666_289155_peg_2296 | -
Fatty-acid--CoA ligase (isovalerate transport via vectoral Co-A coupling) | ATP [cytosol] + CoA [cytosol] + H+ [periplasm] + 3-Methylbutanoic acid [periplasm] → AMP [cytosol] + H+ [cytosol] + Diphosphate [cytosol] + Isovaleryl-CoA [cytosol] | several | - | SEED_fig_6666666_289155_peg_2296 | -
Iron (III) transport via ABC system (GTP) (periplasm) | GTP [cytosol] + H2O [cytosol] + Fe3+ [periplasm] → Fe3+ [cytosol] + GDP [cytosol] + H+ [cytosol] + Phosphate [cytosol] | several | - | SEED_fig_6666666_289155_peg_1619 | -
Enterochelin transport (secretion) | Enterochelin [cytosol] + H+ [periplasm] → H+ [cytosol] + Enterochelin [periplasm] | several | - | SEED_fig_6666666_289155_peg_1134 | -
Ferrioxamine E fe transport via ABC system periplasm | ATP [cytosol] + H2O [cytosol] + Ferrioxamine-E-fe [periplasm] → ADP [cytosol] + H+ [cytosol] + Phosphate [cytosol] + Ferrioxamine-E-fe [cytosol] | several | - | - | -
Ferrioxamine E facilitated transport periplasm | Ferrioxamine-E [periplasm] ⇌ Ferrioxamine-E [cytosol] | several | - | - | -
L-fucose transport via proton symport (periplasm) | L-Fucose [periplasm] + H+ [periplasm] ⇌ L-Fucose [cytosol] + H+ [cytosol] | several | - | SEED_fig_6666666_289155_peg_2531 | -
Sn-glycerol-3-phosphoethanolamine transport via ABC system (periplasm) | ATP [cytosol] + H2O [cytosol] + Sn-Glycero-3-phosphoethanolamine [periplasm] → ADP [cytosol] + Sn-Glycero-3-phosphoethanolamine [cytosol] + H+ [cytosol] + Phosphate [cytosol] | several | - | SEED_fig_6666666_289155_peg_1150 | -
Sn-glycerol-3-phosphoglycerol transport via ABC system (periplasm) | ATP [cytosol] + H2O [cytosol] + Glycerophosphoglycerol [periplasm] → ADP [cytosol] + Glycerophosphoglycerol [cytosol] + H+ [cytosol] + Phosphate [cytosol] | several | - | SEED_fig_6666666_289155_peg_1150 | -
D-galactose transport via ABC system (periplasm) | ATP [cytosol] + H2O [cytosol] + D-Galactose [periplasm] → ADP [cytosol] + D-Galactose [cytosol] + H+ [cytosol] + Phosphate [cytosol] | several | 3.6.3.17 | SEED_fig_6666666_289155_peg_476 | -
D-galactonate transport via proton symport (periplasm) | D-Galactonate [periplasm] + H+ [periplasm] → D-Galactonate [cytosol] + H+ [cytosol] | several | - | SEED_fig_6666666_289155_peg_2495 | -
D-galacturonate transport via proton symport, reversible (periplasm) | D-Galacturonate [periplasm] + H+ [periplasm] ⇌ D-Galacturonate [cytosol] + H+ [cytosol] | several | - | SEED_fig_6666666_289155_peg_76 | -
D-glucose transport via ABC system (periplasm) | ATP [cytosol] + H2O [cytosol] + D-Glucose [periplasm] → ADP [cytosol] + D-Glucose [cytosol] + H+ [cytosol] + Phosphate [cytosol] | several | 3.6.3.17 | SEED_fig_6666666_289155_peg_476 | -
D-gluconate transport via proton symport, reversible (periplasm) | D-Gluconate [periplasm] + H+ [periplasm] ⇌ D-Gluconate [cytosol] + H+ [cytosol] | several | - | SEED_fig_6666666_289155_peg_1357 or SEED_fig_6666666_289155_peg_2929 | -
D-glucuronate transport via proton symport, reversible (periplasm) | D-Glucuronate [periplasm] + H+ [periplasm] ⇌ D-Glucuronate [cytosol] + H+ [cytosol] | several | - | SEED_fig_6666666_289155_peg_76 | -
L-glutamine transport via ABC system (periplasm) | ATP [cytosol] + H2O [cytosol] + L-Glutamine [periplasm] → ADP [cytosol] + L-Glutamine [cytosol] + H+ [cytosol] + Phosphate [cytosol] | several | 3.6.3.21 | SEED_fig_6666666_289155_peg_1511 or SEED_fig_6666666_289155_peg_2576 or SEED_fig_6666666_289155_peg_3322 | -
L-glutamate transport via ABC system (periplasm) | ATP [cytosol] + H2O [cytosol] + L-Glutamate [periplasm] → ADP [cytosol] + L-Glutamate [cytosol] + H+ [cytosol] + Phosphate [cytosol] | several | 3.6.3.21 | SEED_fig_6666666_289155_peg_22 | -
L-glutamate transport via proton symport, reversible (periplasm) | L-Glutamate [periplasm] + H+ [periplasm] ⇌ L-Glutamate [cytosol] + H+ [cytosol] | several | - | SEED_fig_6666666_289155_peg_1944 | -
Sn-Glycerol 3-phosphate transport via ABC system (periplasm) | ATP [cytosol] + H2O [cytosol] + Glycerol 3-phosphate [periplasm] → ADP [cytosol] + Glycerol 3-phosphate [cytosol] + H+ [cytosol] + Phosphate [cytosol] | several | 3.6.3.20 | SEED_fig_6666666_289155_peg_1150 | -
Glycerol transport via channel (periplasm) | Glycerol [cytosol] ⇌ Glycerol [periplasm] | several | - | none (spontaneous) | -
Glutathione export via ABC system (cytoplasm to periplasm) | ATP [cytosol] + Reduced glutathione [cytosol] + H2O [cytosol] → ADP [cytosol] + H+ [cytosol] + Phosphate [cytosol] + Reduced glutathione [periplasm] | several | - | SEED_fig_6666666_289155_peg_2162 | -
Bicarbonate transport (Na/HCO3 cotransport periplasme) | Sodium [periplasm] + Bicarbonate [periplasm] → Bicarbonate [cytosol] + Sodium [cytosol] | several | - | SEED_fig_6666666_289155_peg_1164 | -
H2O transport via diffusion (periplasm) | H2O [periplasm] ⇌ H2O [cytosol] | several | - | none (spontaneous) | -
Hydrogen transport diffusion (periplasm) | H2 [periplasm] ⇌ H2 [cytosol] | several | - | none (spontaneous) | -
L-histidine transport via ABC system (periplasm) | ATP [cytosol] + H2O [cytosol] + L-Histidine [periplasm] → ADP [cytosol] + H+ [cytosol] + L-Histidine [cytosol] + Phosphate [cytosol] | several | 3.6.3.21 | SEED_fig_6666666_289155_peg_2576 or SEED_fig_6666666_289155_peg_3322 | -
L-idonate transport via proton symport, reversible (periplasm) | H+ [periplasm] + L-Idonate [periplasm] ⇌ H+ [cytosol] + L-Idonate [cytosol] | several | 3.6.3 | SEED_fig_6666666_289155_peg_1357 | -
L-isoleucine transport via ABC system (periplasm) | ATP [cytosol] + H2O [cytosol] + L-Isoleucine [periplasm] → ADP [cytosol] + H+ [cytosol] + L-Isoleucine [cytosol] + Phosphate [cytosol] | several | - | SEED_fig_6666666_289155_peg_3269 | -
L-isoleucine reversible transport via proton symport (periplasm) | H+ [periplasm] + L-Isoleucine [periplasm] ⇌ H+ [cytosol] + L-Isoleucine [cytosol] | several | - | SEED_fig_6666666_289155_peg_829 | -
Na+/myo-inositol symporter (periplasm) | Myo-Inositol [periplasm] + Sodium [periplasm] → Myo-Inositol [cytosol] + Sodium [cytosol] | several | - | SEED_fig_6666666_289155_peg_652 | -
KDO(2)-lipid IV A transport via ABC system (periplasm) | ATP [cytosol] + H2O [cytosol] + KDO(2)-lipid IV(A) [cytosol] → ADP [cytosol] + H+ [cytosol] + Phosphate [cytosol] + KDO(2)-lipid IV(A) [periplasm] | several | - | SEED_fig_6666666_289155_peg_2720 or SEED_fig_6666666_289155_peg_3781 | -
L-alanyl-D-glutamate transport in via proton symport (periplasm) | L-alanine-D-glutamate [periplasm] + H+ [periplasm] → L-alanine-D-glutamate [cytosol] + H+ [cytosol] | several | - | SEED_fig_6666666_289155_peg_1471 | -
L-alanyl-L-glutamate transport in via proton symport (periplasm) | L-alanine-L-glutamate [periplasm] + H+ [periplasm] → L-alanine-L-glutamate [cytosol] + H+ [cytosol] | several | - | SEED_fig_6666666_289155_peg_1471 | -
Lactose transport via proton aniport (periplasm) | Lactose [cytosol] + H+ [periplasm] → H+ [cytosol] + Lactose [periplasm] | several | - | SEED_fig_6666666_289155_peg_1912 | -
L-leucine transport via ABC system (periplasm) | ATP [cytosol] + H2O [cytosol] + L-Leucine [periplasm] → ADP [cytosol] + H+ [cytosol] + L-Leucine [cytosol] + Phosphate [cytosol] | several | - | SEED_fig_6666666_289155_peg_3269 or SEED_fig_6666666_289155_peg_3322 | -
L-leucine reversible transport via proton symport (periplasm) | H+ [periplasm] + L-Leucine [periplasm] ⇌ H+ [cytosol] + L-Leucine [cytosol] | several | - | SEED_fig_6666666_289155_peg_829 | -
Methanol reversible transport via diffusion (periplasm) | Methanol [periplasm] ⇌ Methanol [cytosol] | several | - | none (spontaneous) | -
Manganese (Mn+2) transport in via proton symport (periplasm) | H+ [periplasm] + Mn2+ [periplasm] → H+ [cytosol] + Mn2+ [cytosol] | several | - | SEED_fig_6666666_289155_peg_3269 | -
Nickel transport out via antiport (periplasm) | Nickel [cytosol] + H+ [periplasm] + Potassium [periplasm] → H+ [cytosol] + Potassium [cytosol] + Nickel [periplasm] | several | - | SEED_fig_6666666_289155_peg_3425 or SEED_fig_6666666_289155_peg_3426 or (SEED_fig_6666666_289155_peg_2557 and SEED_fig_6666666_289155_peg_3425) or (SEED_fig_6666666_289155_peg_2557 and SEED_fig_6666666_289155_peg_3426) | -
NMN permease (periplasm) | NMN [periplasm] → NMN [cytosol] | several | - | SEED_fig_6666666_289155_peg_540 | -
Nitrate transport via ABC system (periplasm) | ATP [cytosol] + H2O [cytosol] + Nitrate [periplasm] → ADP [cytosol] + H+ [cytosol] + Nitrate [cytosol] + Phosphate [cytosol] | several | 3.6.3.26 | SEED_fig_6666666_289155_peg_1031 and SEED_fig_6666666_289155_peg_1034 | -
Ornithine transport via ABC system (periplasm) | ATP [cytosol] + H2O [cytosol] + Ornithine [periplasm] → ADP [cytosol] + H+ [cytosol] + Ornithine [cytosol] + Phosphate [cytosol] | several | 3.6.3.21 | SEED_fig_6666666_289155_peg_2576 | -
Phosphatidate transport via ABC system (n-C12:0, periplasm) | ATP [cytosol] + H2O [cytosol] + 1,2-didodecanoyl-sn-glycerol 3-phosphate [cytosol] → ADP [cytosol] + H+ [cytosol] + Phosphate [cytosol] + 1,2-didodecanoyl-sn-glycerol 3-phosphate [periplasm] | several | - | SEED_fig_6666666_289155_peg_2720 or SEED_fig_6666666_289155_peg_3781 | -
Phosphatidate transport via ABC system (n-C14:0, periplasm) | ATP [cytosol] + H2O [cytosol] + 1,2-ditetradecanoyl-sn-glycerol 3-phosphate [cytosol] → ADP [cytosol] + H+ [cytosol] + Phosphate [cytosol] + 1,2-ditetradecanoyl-sn-glycerol 3-phosphate [periplasm] | several | - | SEED_fig_6666666_289155_peg_2720 or SEED_fig_6666666_289155_peg_3781 | -
Phosphatidate transport via ABC system (n-C14:1, periplasm) | ATP [cytosol] + H2O [cytosol] + 1,2-ditetradec-7-enoyl-sn-glycerol 3-phosphate [cytosol] → ADP [cytosol] + H+ [cytosol] + Phosphate [cytosol] + 1,2-ditetradec-7-enoyl-sn-glycerol 3-phosphate [periplasm] | several | - | SEED_fig_6666666_289155_peg_2720 or SEED_fig_6666666_289155_peg_3781 | -
Phosphatidate transport via ABC system (n-C16:0, periplasm) | ATP [cytosol] + H2O [cytosol] + 1,2-dihexadecanoyl-sn-glycerol 3-phosphate [cytosol] → ADP [cytosol] + H+ [cytosol] + Phosphate [cytosol] + 1,2-dihexadecanoyl-sn-glycerol 3-phosphate [periplasm] | several | - | SEED_fig_6666666_289155_peg_2720 or SEED_fig_6666666_289155_peg_3781 | -
Phosphatidate transport via ABC system (n-C16:1, periplasm) | ATP [cytosol] + H2O [cytosol] + 1,2-dihexadec-9-enoyl-sn-glycerol 3-phosphate [cytosol] → ADP [cytosol] + H+ [cytosol] + Phosphate [cytosol] + 1,2-dihexadec-9-enoyl-sn-glycerol 3-phosphate [periplasm] | several | - | SEED_fig_6666666_289155_peg_2720 or SEED_fig_6666666_289155_peg_3781 | -
Phosphatidate transport via ABC system (n-C18:0, periplasm) | ATP [cytosol] + H2O [cytosol] + 1,2-dioctadecanoyl-sn-glycerol 3-phosphate [cytosol] → ADP [cytosol] + H+ [cytosol] + Phosphate [cytosol] + 1,2-dioctadecanoyl-sn-glycerol 3-phosphate [periplasm] | several | - | SEED_fig_6666666_289155_peg_2720 or SEED_fig_6666666_289155_peg_3781 | -
Phosphatidate transport via ABC system (n-C18:1, periplasm) | ATP [cytosol] + H2O [cytosol] + 1,2-dioctadec-11-enoyl-sn-glycerol 3-phosphate [cytosol] → ADP [cytosol] + H+ [cytosol] + Phosphate [cytosol] + 1,2-dioctadec-11-enoyl-sn-glycerol 3-phosphate [periplasm] | several | - | SEED_fig_6666666_289155_peg_2720 or SEED_fig_6666666_289155_peg_3781 | -
Phosphatidylethanolamine transport via ABC system (n-C12:0, periplasm) | ATP [cytosol] + H2O [cytosol] + Phosphatidylethanolamine (didodecanoyl, n-C12:0) [cytosol] → ADP [cytosol] + H+ [cytosol] + Phosphate [cytosol] + Phosphatidylethanolamine (didodecanoyl, n-C12:0) [periplasm] | several | - | SEED_fig_6666666_289155_peg_1360 or SEED_fig_6666666_289155_peg_2720 or SEED_fig_6666666_289155_peg_3781 | -
Phosphatidylethanolamine transport via ABC system (n-C14:0, periplasm) | ATP [cytosol] + H2O [cytosol] + Phosphatidylethanolamine (ditetradecanoyl, n-C14:0) [cytosol] → ADP [cytosol] + H+ [cytosol] + Phosphate [cytosol] + Phosphatidylethanolamine (ditetradecanoyl, n-C14:0) [periplasm] | several | - | SEED_fig_6666666_289155_peg_2720 or SEED_fig_6666666_289155_peg_3781 | -
Phosphatidylethanolamine transport via ABC system (n-C14:1, periplasm) | ATP [cytosol] + H2O [cytosol] + Phosphatidylethanolamine (ditetradec-7-enoyl, n-C14:1) [cytosol] → ADP [cytosol] + H+ [cytosol] + Phosphate [cytosol] + Phosphatidylethanolamine (ditetradec-7-enoyl, n-C14:1) [periplasm] | several | - | SEED_fig_6666666_289155_peg_2720 or SEED_fig_6666666_289155_peg_3781 | -
Phosphatidylethanolamine transport via ABC system (n-C16:0, periplasm) | ATP [cytosol] + H2O [cytosol] + Phosphatidylethanolamine (dihexadecanoyl, n-C16:0) [cytosol] → ADP [cytosol] + H+ [cytosol] + Phosphate [cytosol] + Phosphatidylethanolamine (dihexadecanoyl, n-C16:0) [periplasm] | several | - | SEED_fig_6666666_289155_peg_1360 or SEED_fig_6666666_289155_peg_2720 or SEED_fig_6666666_289155_peg_3781 | -
Phosphatidylethanolamine transport via ABC system (n-C16:1, periplasm) | ATP [cytosol] + H2O [cytosol] + Phosphatidylethanolamine (dihexadec-9enoyl, n-C16:1) [cytosol] → ADP [cytosol] + H+ [cytosol] + Phosphate [cytosol] + Phosphatidylethanolamine (dihexadec-9enoyl, n-C16:1) [periplasm] | several | - | SEED_fig_6666666_289155_peg_1360 or SEED_fig_6666666_289155_peg_2720 or SEED_fig_6666666_289155_peg_3781 | -
Phosphatidylethanolamine transport via ABC system (n-C18:0, periplasm) | ATP [cytosol] + H2O [cytosol] + Phosphatidylethanolamine (dioctadecanoyl, n-C18:0) [cytosol] → ADP [cytosol] + H+ [cytosol] + Phosphate [cytosol] + Phosphatidylethanolamine (dioctadecanoyl, n-C18:0) [periplasm] | several | - | SEED_fig_6666666_289155_peg_1360 or SEED_fig_6666666_289155_peg_2720 or SEED_fig_6666666_289155_peg_3781 | -
Phosphatidylethanolamine transport via ABC system (n-C18:1, periplasm) | ATP [cytosol] + H2O [cytosol] + Phosphatidylethanolamine (dioctadec-11-enoyl, n-C18:1) [cytosol] → ADP [cytosol] + H+ [cytosol] + Phosphate [cytosol] + Phosphatidylethanolamine (dioctadec-11-enoyl, n-C18:1) [periplasm] | several | - | SEED_fig_6666666_289155_peg_1360 or SEED_fig_6666666_289155_peg_2720 or SEED_fig_6666666_289155_peg_3781 | -
Phosphatidylglycerol transport via ABC system (n-C12:0, periplasm) | ATP [cytosol] + H2O [cytosol] + Phosphatidylglycerol (didodecanoyl, n-C12:0) [cytosol] → ADP [cytosol] + H+ [cytosol] + Phosphate [cytosol] + Phosphatidylglycerol (didodecanoyl, n-C12:0) [periplasm] | several | - | SEED_fig_6666666_289155_peg_2720 or SEED_fig_6666666_289155_peg_3781 | -
Phosphatidylglycerol transport via ABC system (n-C14:0, periplasm) | ATP [cytosol] + H2O [cytosol] + Phosphatidylglycerol (ditetradecanoyl, n-C14:0) [cytosol] → ADP [cytosol] + H+ [cytosol] + Phosphate [cytosol] + Phosphatidylglycerol (ditetradecanoyl, n-C14:0) [periplasm] | several | - | SEED_fig_6666666_289155_peg_2720 or SEED_fig_6666666_289155_peg_3781 | -
Phosphatidylglycerol transport via ABC system (n-C14:1, periplasm) | ATP [cytosol] + H2O [cytosol] + Phosphatidylglycerol (ditetradec-7-enoyl, n-C14:1) [cytosol] → ADP [cytosol] + H+ [cytosol] + Phosphate [cytosol] + Phosphatidylglycerol (ditetradec-7-enoyl, n-C14:1) [periplasm] | several | - | SEED_fig_6666666_289155_peg_2720 or SEED_fig_6666666_289155_peg_3781 | -
Phosphatidylglycerol transport via ABC system (n-C16:0, periplasm) | ATP [cytosol] + H2O [cytosol] + Phosphatidylglycerol (dihexadecanoyl, n-C16:0) [cytosol] → ADP [cytosol] + H+ [cytosol] + Phosphate [cytosol] + Phosphatidylglycerol (dihexadecanoyl, n-C16:0) [periplasm] | several | - | SEED_fig_6666666_289155_peg_2720 or SEED_fig_6666666_289155_peg_3781 | -
Phosphatidylglycerol transport via ABC system (n-C16:1, periplasm) | ATP [cytosol] + H2O [cytosol] + Phosphatidylglycerol (dihexadec-9-enoyl, n-C16:1) [cytosol] → ADP [cytosol] + H+ [cytosol] + Phosphate [cytosol] + Phosphatidylglycerol (dihexadec-9-enoyl, n-C16:1) [periplasm] | several | - | SEED_fig_6666666_289155_peg_2720 or SEED_fig_6666666_289155_peg_3781 | -
Phosphatidylglycerol transport via ABC system (n-C18:0, periplasm) | ATP [cytosol] + H2O [cytosol] + Phosphatidylglycerol (dioctadecanoyl, n-C18:0) [cytosol] → ADP [cytosol] + H+ [cytosol] + Phosphate [cytosol] + Phosphatidylglycerol (dioctadecanoyl, n-C18:0) [periplasm] | several | - | SEED_fig_6666666_289155_peg_2720 or SEED_fig_6666666_289155_peg_3781 | -
Phosphatidylglycerol transport via ABC system (n-C18:1, periplasm) | ATP [cytosol] + H2O [cytosol] + Phosphatidylglycerol (dioctadec-11-enoyl, n-C18:1) [cytosol] → ADP [cytosol] + H+ [cytosol] + Phosphate [cytosol] + Phosphatidylglycerol (dioctadec-11-enoyl, n-C18:1) [periplasm] | several | - | SEED_fig_6666666_289155_peg_2720 or SEED_fig_6666666_289155_peg_3781 | -
Phosphatidylglycerophosphate transport via ABC system (n-C12:0, periplasm) | ATP [cytosol] + H2O [cytosol] + Phosphatidylglycerophosphate (didodecanoyl, n-C12:0) [cytosol] → ADP [cytosol] + H+ [cytosol] + Phosphate [cytosol] + Phosphatidylglycerophosphate (didodecanoyl, n-C12:0) [periplasm] | several | - | SEED_fig_6666666_289155_peg_1360 or SEED_fig_6666666_289155_peg_2720 or SEED_fig_6666666_289155_peg_3781 | -
Phosphatidylglycerophosphate transport via ABC system (n-C14:0, periplasm) | ATP [cytosol] + H2O [cytosol] + Phosphatidylglycerophosphate (ditetradecanoyl, n-C14:0) [cytosol] → ADP [cytosol] + H+ [cytosol] + Phosphate [cytosol] + Phosphatidylglycerophosphate (ditetradecanoyl, n-C14:0) [periplasm] | several | - | SEED_fig_6666666_289155_peg_2720 or SEED_fig_6666666_289155_peg_3781 | -
Phosphatidylglycerophosphate transport via ABC system (n-C14:1, periplasm) | ATP [cytosol] + H2O [cytosol] + Phosphatidylglycerophosphate (ditetradec-7-enoyl, n-C14:1) [cytosol] → ADP [cytosol] + H+ [cytosol] + Phosphate [cytosol] + Phosphatidylglycerophosphate (ditetradec-7-enoyl, n-C14:1) [periplasm] | several | - | SEED_fig_6666666_289155_peg_2720 or SEED_fig_6666666_289155_peg_3781 | -
Phosphatidylglycerophosphate transport via ABC system (n-C16:0, periplasm) | ATP [cytosol] + H2O [cytosol] + Phosphatidylglycerophosphate (dihexadecanoyl, n-C16:0) [cytosol] → ADP [cytosol] + H+ [cytosol] + Phosphate [cytosol] + Phosphatidylglycerophosphate (dihexadecanoyl, n-C16:0) [periplasm] | several | - | SEED_fig_6666666_289155_peg_1360 or SEED_fig_6666666_289155_peg_2720 or SEED_fig_6666666_289155_peg_3781 | -
Phosphatidylglycerophosphate transport via ABC system (n-C16:1, periplasm) | ATP [cytosol] + H2O [cytosol] + Phosphatidylglycerophosphate (dihexadec-9-enoyl, n-C16:1) [cytosol] → ADP [cytosol] + H+ [cytosol] + Phosphate [cytosol] + Phosphatidylglycerophosphate (dihexadec-9-enoyl, n-C16:1) [periplasm] | several | - | SEED_fig_6666666_289155_peg_1360 or SEED_fig_6666666_289155_peg_2720 or SEED_fig_6666666_289155_peg_3781 | -
Phosphatidylglycerophosphate transport via ABC system (n-C18:0, periplasm) | ATP [cytosol] + H2O [cytosol] + Phosphatidylglycerophosphate (dioctadecanoyl, n-C18:0) [cytosol] → ADP [cytosol] + H+ [cytosol] + Phosphate [cytosol] + Phosphatidylglycerophosphate (dioctadecanoyl, n-C18:0) [periplasm] | several | - | SEED_fig_6666666_289155_peg_1360 or SEED_fig_6666666_289155_peg_2720 or SEED_fig_6666666_289155_peg_3781 | -
Phosphatidylglycerophosphate transport via ABC system (n-C18:1, periplasm) | ATP [cytosol] + H2O [cytosol] + Phosphatidylglycerophosphate (dioctadec-11-enoyl, n-C18:1) [cytosol] → ADP [cytosol] + H+ [cytosol] + Phosphate [cytosol] + Phosphatidylglycerophosphate (dioctadec-11-enoyl, n-C18:1) [periplasm] | several | - | SEED_fig_6666666_289155_peg_1360 or SEED_fig_6666666_289155_peg_2720 or SEED_fig_6666666_289155_peg_3781 | -
Protoheme transport via ABC system (periplasm) | ATP [cytosol] + H2O [cytosol] + Protoheme [cytosol] → ADP [cytosol] + H+ [cytosol] + Phosphate [cytosol] + Protoheme [periplasm] | several | 3.6.3.41 | SEED_fig_6666666_289155_peg_3 and SEED_fig_6666666_289155_peg_3852 and SEED_fig_6666666_289155_peg_4007 | -
Inorganic diphosphatase (one proton translocation) (periplasm) | H2O [cytosol] + Diphosphate [cytosol] → 2 Phosphate [cytosol] + H+ [periplasm] | several | 3.6.1.1 | SEED_fig_6666666_289155_peg_3506 | -
H+/Propionate symporter (periplasm) | H+ [periplasm] + Propionate (n-C3:0) [periplasm] → H+ [cytosol] + Propionate (n-C3:0) [cytosol] | several | - | SEED_fig_6666666_289155_peg_2220 | -
Na+/Propionate symporter (periplasm) | Sodium [periplasm] + Propionate (n-C3:0) [periplasm] → Sodium [cytosol] + Propionate (n-C3:0) [cytosol] | several | - | SEED_fig_6666666_289155_peg_1049 or SEED_fig_6666666_289155_peg_2220 | -
Propanol transport in via proton symport (periplasm) | H+ [periplasm] + 1-Propanol [periplasm] → H+ [cytosol] + 1-Propanol [cytosol] | several | - | - | -
L-Prolinylglycine (Pro-Gly) transport via ABC system (periplasm) | ATP [cytosol] + H2O [cytosol] + L-Prolinylglycine [periplasm] → ADP [cytosol] + H+ [cytosol] + Phosphate [cytosol] + L-Prolinylglycine [cytosol] | several | - | - | -
Putrescine transport via ABC system (periplasm) | ATP [cytosol] + H2O [cytosol] + Putrescine [periplasm] → ADP [cytosol] + H+ [cytosol] + Phosphate [cytosol] + Putrescine [cytosol] | several | 3.6.3.31 | SEED_fig_6666666_289155_peg_886 | -
Pyruvate reversible transport via proton symport (periplasm) | H+ [periplasm] + Pyruvate [periplasm] ⇌ H+ [cytosol] + Pyruvate [cytosol] | several | - | SEED_fig_6666666_289155_peg_2220 | -
Pyruvate transport via sodium symport | Sodium [periplasm] + Pyruvate [periplasm] → Sodium [cytosol] + Pyruvate [cytosol] | several | - | SEED_fig_6666666_289155_peg_2220 | -
D-ribose transport via ABC system (periplasm) | ATP [cytosol] + H2O [cytosol] + D-Ribose [periplasm] → ADP [cytosol] + H+ [cytosol] + Phosphate [cytosol] + D-Ribose [cytosol] | several | 3.6.3.17 | SEED_fig_6666666_289155_peg_476 or SEED_fig_6666666_289155_peg_477 or (SEED_fig_6666666_289155_peg_475 and SEED_fig_6666666_289155_peg_476) | -
Salmochelin S4 transport via ABC system periplasm | ATP [cytosol] + H2O [cytosol] + Salmochelin-S4 [cytosol] → ADP [cytosol] + H+ [cytosol] + Phosphate [cytosol] + Salmochelin-S4 [periplasm] | several | - | SEED_fig_6666666_289155_peg_2162 | -
L-serine reversible transport via proton symport (periplasm) | H+ [periplasm] + L-Serine [periplasm] ⇌ H+ [cytosol] + L-Serine [cytosol] | several | - | - | -
Sulfite transport via ABC system (periplasm) | ATP [cytosol] + H2O [cytosol] + Sulfite [periplasm] → ADP [cytosol] + H+ [cytosol] + Phosphate [cytosol] + Sulfite [cytosol] | several | - | SEED_fig_6666666_289155_peg_886 | -
D Tartrate facilitated transport periplasm | D-tartrate [periplasm] ⇌ D-tartrate [cytosol] | several | - | - | -
Taurine transport via ABC system (periplasm) | ATP [cytosol] + H2O [cytosol] + Taurine [periplasm] → ADP [cytosol] + H+ [cytosol] + Phosphate [cytosol] + Taurine [cytosol] | several | 3.6.3.36 | SEED_fig_6666666_289155_peg_1895 | -
L-threonine transport via ABC system (periplasm) | ATP [cytosol] + H2O [cytosol] + L-Threonine [periplasm] → ADP [cytosol] + H+ [cytosol] + Phosphate [cytosol] + L-Threonine [cytosol] | several | - | SEED_fig_6666666_289155_peg_3269 | -
L-valine transport via ABC system (periplasm) | ATP [cytosol] + H2O [cytosol] + L-Valine [periplasm] → ADP [cytosol] + H+ [cytosol] + Phosphate [cytosol] + L-Valine [cytosol] | several | - | SEED_fig_6666666_289155_peg_3269 | -
L-valine reversible transport via proton symport (periplasm) | H+ [periplasm] + L-Valine [periplasm] ⇌ H+ [cytosol] + L-Valine [cytosol] | several | - | SEED_fig_6666666_289155_peg_829 | -
D-xylose transport in via proton symport (periplasm) | H+ [periplasm] + D-Xylose [periplasm] → H+ [cytosol] + D-Xylose [cytosol] | several | - | SEED_fig_6666666_289155_peg_1993 | -
L-xylulose transport in via proton symport (periplasm) | H+ [periplasm] + L-Xylulose [periplasm] → H+ [cytosol] + L-Xylulose [cytosol] | several | - | SEED_fig_6666666_289155_peg_1088 or (SEED_fig_6666666_289155_peg_1086 and SEED_fig_6666666_289155_peg_642) or (SEED_fig_6666666_289155_peg_1088 and SEED_fig_6666666_289155_peg_644) or (SEED_fig_6666666_289155_peg_642 and SEED_fig_6666666_289155_peg_644) | -
Zinc transport out via antiport (periplasm) | Zinc [cytosol] + H+ [periplasm] + Potassium [periplasm] → H+ [cytosol] + Potassium [cytosol] + Zinc [periplasm] | several | - | SEED_fig_6666666_289155_peg_3425 or SEED_fig_6666666_289155_peg_3426 or (SEED_fig_6666666_289155_peg_2557 and SEED_fig_6666666_289155_peg_3425) or (SEED_fig_6666666_289155_peg_2557 and SEED_fig_6666666_289155_peg_3426) | -
Arsenate reversible transport via symport (periplasm) | H+ [periplasm] + Arsenate [periplasm] ⇌ Arsenate [cytosol] + H+ [cytosol] | several | - | - | -
Arsenate transporter via sodium antiport (periplasm) | Arsenate [cytosol] + Sodium [periplasm] → Sodium [cytosol] + Arsenate [periplasm] | several | - | SEED_fig_6666666_289155_peg_3704 | -
Iron (II) transport via ABC system (GTP) (periplasm) | GTP [cytosol] + H2O [cytosol] + Fe2+ [periplasm] → Fe2+ [cytosol] + GDP [cytosol] + H+ [cytosol] + Phosphate [cytosol] | several | - | SEED_fig_6666666_289155_peg_1619 | -
Iron(II) transport out via antiport (periplasm) | Fe2+ [cytosol] + H+ [periplasm] + Potassium [periplasm] → H+ [cytosol] + Potassium [cytosol] + Fe2+ [periplasm] | several | - | SEED_fig_6666666_289155_peg_3425 or SEED_fig_6666666_289155_peg_3426 or (SEED_fig_6666666_289155_peg_2557 and SEED_fig_6666666_289155_peg_3425) or (SEED_fig_6666666_289155_peg_2557 and SEED_fig_6666666_289155_peg_3426) | -
Indole transport via proton symport, irreversible (periplasm) | H+ [cytosol] + Indole [cytosol] → H+ [periplasm] + Indole [periplasm] | several | - | SEED_fig_6666666_289155_peg_1160 or (SEED_fig_6666666_289155_peg_1159 and SEED_fig_6666666_289155_peg_1160) | -
Indole transport via proton symport, reversible (periplasm) | H+ [periplasm] + Indole [periplasm] ⇌ H+ [cytosol] + Indole [cytosol] | several | - | - | -
L-lysine transport via ABC system (periplasm) | ATP [cytosol] + H2O [cytosol] + L-Lysine [periplasm] → ADP [cytosol] + H+ [cytosol] + L-Lysine [cytosol] + Phosphate [cytosol] | several | 3.6.3.21 | SEED_fig_6666666_289155_peg_2576 | -
L-lysine transport out via proton antiport (cytoplasm to periplasm) | L-Lysine [cytosol] + H+ [periplasm] → H+ [cytosol] + L-Lysine [periplasm] | several | - | SEED_fig_6666666_289155_peg_3860 | -
Melibiose transport in via symport (periplasm) | H+ [periplasm] + Melibiose [periplasm] → H+ [cytosol] + Melibiose [cytosol] | several | - | - | -
Melibiose transport in via antiport (periplasm) | Melibiose [cytosol] + H+ [periplasm] → H+ [cytosol] + Melibiose [periplasm] | several | - | SEED_fig_6666666_289155_peg_1912 | -
Spermidine transport via ABC system (periplasm) | ATP [cytosol] + H2O [cytosol] + Spermidine [periplasm] → ADP [cytosol] + H+ [cytosol] + Phosphate [cytosol] + Spermidine [cytosol] | several | 3.6.3.31 | SEED_fig_6666666_289155_peg_886 | -
Spermidine transport out via proton antiport (periplasm) | Spermidine [cytosol] + H+ [periplasm] → H+ [cytosol] + Spermidine [periplasm] | several | - | SEED_fig_6666666_289155_peg_2144 | -

Genes: SEED_fig_6666666_289155_peg_2220, SEED_fig_6666666_289155_peg_1357, SEED_fig_6666666_289155_peg_1912, SEED_fig_6666666_289155_peg_2576, SEED_fig_6666666_289155_peg_3704, SEED_fig_6666666_289155_peg_22, SEED_fig_6666666_289155_peg_1944, SEED_fig_6666666_289155_peg_1031, SEED_fig_6666666_289155_peg_1032, SEED_fig_6666666_289155_peg_1034, SEED_fig_6666666_289155_peg_3425, SEED_fig_6666666_289155_peg_3426, SEED_fig_6666666_289155_peg_2557, SEED_fig_6666666_289155_peg_886, SEED_fig_6666666_289155_peg_2, SEED_fig_6666666_289155_peg_1405, SEED_fig_6666666_289155_peg_2296, SEED_fig_6666666_289155_peg_1619, SEED_fig_6666666_289155_peg_1134, SEED_fig_6666666_289155_peg_2531, SEED_fig_6666666_289155_peg_1150, SEED_fig_6666666_289155_peg_476, SEED_fig_6666666_289155_peg_2495, SEED_fig_6666666_289155_peg_76, SEED_fig_6666666_289155_peg_2929, SEED_fig_6666666_289155_peg_1511, SEED_fig_6666666_289155_peg_3322, SEED_fig_6666666_289155_peg_2162, SEED_fig_6666666_289155_peg_1164, SEED_fig_6666666_289155_peg_3269, SEED_fig_6666666_289155_peg_829, SEED_fig_6666666_289155_peg_1160, SEED_fig_6666666_289155_peg_1159, SEED_fig_6666666_289155_peg_652, SEED_fig_6666666_289155_peg_2720, SEED_fig_6666666_289155_peg_3781, SEED_fig_6666666_289155_peg_1471, SEED_fig_6666666_289155_peg_3860, SEED_fig_6666666_289155_peg_540, SEED_fig_6666666_289155_peg_1360, SEED_fig_6666666_289155_peg_3, SEED_fig_6666666_289155_peg_3852, SEED_fig_6666666_289155_peg_4007, SEED_fig_6666666_289155_peg_3506, SEED_fig_6666666_289155_peg_1049, SEED_fig_6666666_289155_peg_477, SEED_fig_6666666_289155_peg_475, SEED_fig_6666666_289155_peg_2144, SEED_fig_6666666_289155_peg_1895, SEED_fig_6666666_289155_peg_1993, SEED_fig_6666666_289155_peg_1088, SEED_fig_6666666_289155_peg_1086, SEED_fig_6666666_289155_peg_642, SEED_fig_6666666_289155_peg_644

Subsystem: Transport, Inner Membrane